Vitamin B2 metabolism in Sutterella parvirubra YIT 11816
Subsystem of AGORA 1.03 Sutterella parvirubra YIT 11816, a genome-scale metabolic model of Sutterella parvirubra YIT 11816. It holds 9 reactions and 9 genes.

reaction | equation | compartment | EC | gene rule | PMID
DHPPDA: diaminohydroxyphosphoribosylaminopyrimidine deaminase | 2,5-Diamino-6-hydroxy-4-(5-phosphoribosylamino)-pyrimidine + H2O + H+ → 5-Amino-6-(5-phosphoribosylamino)uracil + Ammonium | cytosol | - | g.27712.CDS.985 and g.27712.CDS.985 | -
APRAUR: 5-amino-6-(5-phosphoribosylamino)uracil reductase | 5-Amino-6-(5-phosphoribosylamino)uracil + H+ + NADPH → 5-Amino-6-(5-phosphoribitylamino)uracil + NADP+ | cytosol | 1.1.1.193 | g.27712.CDS.985 or g.27712.CDS.985 | -
GTPDPK: GTP diphosphokinase | ATP + GTP → AMP + Guanosine 3-diphosphate 5-triphosphate + H+ | cytosol | 2.7.6.5 | g.27712.CDS.1049 or g.27712.CDS.1562 | -
NTD5_a: 5-Nucleotidase (dTMP) | H2O + NMN → phosphate + N-Ribosylnicotinamide | cytosol | 3.1.3.35, 3.1.3.5, 3.1.3.89 | g.27712.CDS.356 or g.27712.CDS.29 | -
FLVRx: flavin reductase (NAD) | H+ + NADH + Riboflavin → NAD+ + Reduced riboflavin | cytosol | 1.5.1.36, 1.5.1.41 | g.27712.CDS.1879 | -
FMNAT: FMN Adenylyltransferase | ATP + FMN + H+ → FAD + Diphosphate | cytosol | 2.7.7.2 | g.27712.CDS.1191 and g.27712.CDS.1191 | -
RBFK: Riboflavin Kinase | ATP + Riboflavin → ADP + FMN + H+ | cytosol | 2.7.1.26 | g.27712.CDS.1191 and g.27712.CDS.1191 | -
RBFSa: riboflavin synthase | 4-(1-D-Ribitylamino)-5-aminouracil + 3,4-dihydroxy-2-butanone 4-phosphate → 6,7-Dimethyl-8-(1-D-ribityl)lumazine + 2 H2O + phosphate | cytosol | 2.5.1.78, 2.5.1.9 | g.27712.CDS.1850 | -
RBFSb: riboflavin synthase | 2 6,7-Dimethyl-8-(1-D-ribityl)lumazine → 4-(1-D-Ribitylamino)-5-aminouracil + Riboflavin | cytosol | 2.5.1.9 | g.27712.CDS.1642 | -